Methylglyoxal Metabolism in Blastococcus endophyticus DSM 45413
Subsystem of EMBL GEMs Blastococcus endophyticus DSM 45413, a genome-scale metabolic model of Blastococcus endophyticus DSM 45413. It holds 4 reactions and 6 genes.
The model file names no subsystems; reactions are grouped by the subsystem or pathway that their identifiers have in BiGG, VMH, KEGG or MetaCyc, so a group may be only a fragment of its pathway.

1. Methylglyoxal synthase (MGSA), EC 4.2.3.3
   Dihydroxyacetone phosphate -> Methylglyoxal + Phosphate  (cytosol)
   Genes: WP_091947736.1 (can also be spontaneous)

2. Aldose reductase (methylglyoxal) (ALR2), EC 1.1.1.-
   H+ + Methylglyoxal + Nicotinamide adenine dinucleotide phosphate - reduced -> Acetol + Nicotinamide adenine dinucleotide phosphate  (cytosol)
   Genes: WP_091944094.1 or WP_091945147.1 or WP_091946871.1

3. Lactoylglutathione lyase (LGTHL), EC 4.4.1.5
   Reduced glutathione + Methylglyoxal -> (R)-S-Lactoylglutathione  (cytosol)
   Genes: WP_091943359.1

4. Hydroxyacylglutathione hydrolase (GLYOX), EC 3.1.2.6
   H2O + (R)-S-Lactoylglutathione -> Reduced glutathione + H+ + D-Lactate  (cytosol)
   Genes: WP_091944563.1